De Novo Triacylglycerol Biosynthesis TG(i-21:0/i-19:0/a-25:0) (SMP0041450, PW042354)

Organism: Homo sapiens
Category: Metabolic

Summary
A triglyceride (TG, triacylglycerol, TAG, or triacylglyceride) is an ester derived from glycerol and three fatty acids. Triglycerides are the main constituents of body fat in humans and other animals, as well as vegetable fat. They are also present in the blood to enable the bidirectional transference of adipose fat and blood glucose from the liver, and are a major component of human skin oils. (Wikipedia) De novo biosynthesis of triglycerides is also known as the phosphatidic acid pathway, and it is mainly associated with the liver and adipose tissue. All membrane-localized enzymes are coloured dark green in the image. First, dihydroxyacetone phosphate (or glycerone phosphate) from glycolysis is used by the cytosolic enzyme glycerol-3-phosphate dehydrogenase [NAD(+)] to synthesize sn-glycerol 3-phosphate. Second, the mitochondrial outer membrane enzyme glycerol-3-phosphate acyltransferase esterifies an acyl-group to the sn-1 position of sn-glycerol 3-phosphate to form 1-acyl-sn-glycerol 3-phosphate (lysophosphatidic acid or LPA). The next three steps are localized to the endoplasmic reticulum membrane. The enzyme 1-acyl-sn-glycerol-3-phosphate acyltransferase converts LPA into phosphatidic acid (1,2-diacyl-sn-glycerol 3-phosphate) by esterifying an acyl-group to the sn-2 position of the glycerol backbone. Next, magnesium-dependent phosphatidate phosphatase catalyzes the conversion of phosphatidic acid into diacylglycerol. Last, the enzyme diacylglycerol O-acyltransferase synthesizes triacylglycerol from diacylglycerol and a fatty acyl-CoA.

Steps
1. NADH + Dihydroxyacetone phosphate + Hydrogen Ion => NAD + Glycerol 3-phosphate; catalysed by Glycerol-3-phosphate dehydrogenase [NAD(+)], cytoplasmic (GPD1)
2. Isoheneicosanoyl-CoA + Glycerol 3-phosphate => Coenzyme A + LPA(i-21:0/0:0); catalysed by Glycerol-3-phosphate acyltransferase 1, mitochondrial (GPAM)
3. LPA(i-21:0/0:0) + Isononadecanoyl-CoA => Coenzyme A + PA(i-21:0/i-19:0); catalysed by 1-acyl-sn-glycerol-3-phosphate acyltransferase alpha (AGPAT1)
4. Water + PA(i-21:0/i-19:0) => DG(i-21:0/i-19:0/0:0) + Phosphate; catalysed by Phosphatidate phosphatase LPIN1 (LPIN1)
5. DG(i-21:0/i-19:0/0:0) + Anteisopentacosanoyl-CoA => Coenzyme A + TG(i-21:0/i-19:0/a-25:0); catalysed by Diacylglycerol O-acyltransferase 1 (DGAT1)

Linked pathways
Glycolysis via Dihydroxyacetone phosphate

Proteins
Glycerol-3-phosphate acyltransferase 1, mitochondrial (GPAM, Q9HCL2); Glycerol-3-phosphate dehydrogenase [NAD(+)], cytoplasmic (GPD1, P21695); 1-acyl-sn-glycerol-3-phosphate acyltransferase alpha (AGPAT1, Q99943); Diacylglycerol O-acyltransferase 1 (DGAT1, O75907); Phosphatidate phosphatase LPIN1 (LPIN1, Q14693)

Metabolites
Anteisopentacosanoyl-CoA; Coenzyme A; DG(i-21:0/i-19:0/0:0); Dihydroxyacetone phosphate; Glycerol 3-phosphate; Hydrogen Ion; Isoheneicosanoyl-CoA; Isononadecanoyl-CoA; LPA(i-21:0/0:0); NAD; NADH; PA(i-21:0/i-19:0); Phosphate; TG(i-21:0/i-19:0/a-25:0); Water

References
PMID 18238778, PMID 21873652, PMID 16214399, PMID 8944226, PMID 24549054, PMID 7772607, PMID 14702039, PMID 17974005